# Tyrosine metabolism - Bradyrhizobium sp. C-145
KEGG pathway braz00350
Organism: Bradyrhizobium sp. C-145 (Prokaryotes > Bacteria > Alphaproteobacteria > Bradyrhizobium)
The steps and any description are KEGG's general ones. This genome's genes are matched to them by orthology.
Class: Metabolism > Amino acid metabolism

Tyrosine degradation, tyrosine => homogentisate (module M00044, partly present):
1) L-Tyrosine <=> 3-(4-Hydroxyphenyl)pyruvate. L-Tyrosine + 2-Oxoglutarate <=> 3-(4-Hydroxyphenyl)pyruvate + L-Glutamate (R00734, EC 2.6.1.1, 2.6.1.9). Catalysed by aspartate aminotransferase: LRP30_05660; histidinol-phosphate aminotransferase: hisC (LRP30_04020).
2) 3-(4-Hydroxyphenyl)pyruvate => Homogentisate. 3-(4-Hydroxyphenyl)pyruvate + Oxygen <=> Homogentisate + CO2 (R02521, EC 1.13.11.27). Catalysed by 4-hydroxyphenylpyruvate dioxygenase: hppD (LRP30_08630).
3) Homogentisate => 4-Maleylacetoacetate. Homogentisate + Oxygen <=> 4-Maleylacetoacetate (R02519, EC 1.13.11.5). Catalysed by homogentisate 1,2-dioxygenase: hmgA (LRP30_01500).
4) 4-Maleylacetoacetate <=> 4-Fumarylacetoacetate (R03181, EC 5.2.1.2). Catalysed by maleylacetoacetate isomerase: maiA (LRP30_42655).
5) 4-Fumarylacetoacetate => Acetoacetate + Fumarate. Acetoacetate + Fumarate <=> 4-Fumarylacetoacetate + H2O (R01364, EC 3.7.1.2). Catalysed by fumarylacetoacetase: fahA (LRP30_01505).

Catecholamine biosynthesis, tyrosine => dopamine => noradrenaline => adrenaline (module M00042, partly present):
1) L-Tyrosine => 3,4-Dihydroxy-L-phenylalanine. L-Tyrosine + Oxygen <=> 3,4-Dihydroxy-L-phenylalanine + H2O (R00731, EC 1.14.18.1). Catalysed by tyrosinase: LRP30_33000.
2) 3,4-Dihydroxy-L-phenylalanine => Dopamine. 3,4-Dihydroxy-L-phenylalanine <=> Dopamine + CO2 (R02080, EC 4.1.1.28). Catalysed by aromatic-L-amino-acid/L-tryptophan decarboxylase: LRP30_26935.
3) Dopamine => L-Noradrenaline. Reaction R02535. No gene is listed for this step.
4) L-Noradrenaline => L-Adrenaline. Reaction R02533. No gene is listed for this step.

Further reactions:
- 2-Hydroxy-5-carboxymethylmuconate semialdehyde <=> 5-Carboxymethyl-2-hydroxymuconate. 2-Hydroxy-5-carboxymethylmuconate semialdehyde + NAD+ + H2O <=> 5-Carboxymethyl-2-hydroxymuconate + NADH + H+ (R04418, EC 1.2.1.60). Catalysed by 5-carboxymethyl-2-hydroxymuconic-semialdehyde dehydrogenase: hpaE (LRP30_08610).
- 5-Carboxymethyl-2-hydroxymuconate <=> 5-Carboxy-2-oxohept-3-enedioate (R04379, EC 5.3.3.10). Catalysed by 5-carboxymethyl-2-hydroxymuconate isomerase: LRP30_12690.
- 5,6-Dihydroxyindole => Indole-5,6-quinone. 2 5,6-Dihydroxyindole + Oxygen <=> 2 Indole-5,6-quinone + 2 H2O (R04884, EC 1.14.18.1). Catalysed by tyrosinase: LRP30_33000.
- L-Tyrosine => Tyramine. L-Tyrosine <=> Tyramine + CO2 (R00736, EC 4.1.1.28). Catalysed by aromatic-L-amino-acid/L-tryptophan decarboxylase: LRP30_26935.
- Tyramine => 4-Hydroxyphenylacetaldehyde. Tyramine + H2O + Oxygen <=> 4-Hydroxyphenylacetaldehyde + Ammonia + Hydrogen peroxide (R02382, EC 1.4.3.4). Catalysed by monoamine oxidase: LRP30_00480.
- 2,5-Dihydroxybenzoate => Maleylpyruvate. 2,5-Dihydroxybenzoate + Oxygen <=> Maleylpyruvate (R02656, EC 1.13.11.4). Catalysed by gentisate 1,2-dioxygenase: gtdA (LRP30_42660), LRP30_14895.
- 3-Fumarylpyruvate => Pyruvate + Fumarate. 3-Fumarylpyruvate + H2O <=> Fumarate + Pyruvate (R01085, EC 3.7.1.20). Catalysed by fumarylpyruvate hydrolase: LRP30_27325.
- L-Tyrosine => Dopaquinone. 3,4-Dihydroxy-L-phenylalanine + L-Tyrosine + Oxygen <=> Dopaquinone + 3,4-Dihydroxy-L-phenylalanine + H2O (R02078, EC 1.14.18.1). Catalysed by tyrosinase: LRP30_33000.
- 2-Hydroxyhepta-2,4-dienedioate => 2,4-Dihydroxyhept-2-enedioate. 2-Hydroxyhepta-2,4-dienedioate + H2O <=> 2,4-Dihydroxyhept-2-enedioate (R06897, EC 4.2.1.-). Catalysed by 2-oxo-hept-3-ene-1,7-dioate hydratase: hpaH (LRP30_02770), hpaH (LRP30_12695).
- 2,4-Dihydroxyhept-2-enedioate => Succinate semialdehyde. Succinate semialdehyde + Pyruvate <=> 2,4-Dihydroxyhept-2-enedioate (R01647, EC 4.1.2.52). Catalysed by 4-hydroxy-2-oxoheptanedioate aldolase: LRP30_26280, LRP30_12705.
- Succinate semialdehyde => Succinate. Succinate semialdehyde + NAD+ + H2O <=> Succinate + NADH + H+ (R00713, EC 1.2.1.16). Catalysed by succinate-semialdehyde dehydrogenase / glutarate-semialdehyde dehydrogenase: LRP30_04595, LRP30_44000, LRP30_14545, LRP30_15695.
- Succinate semialdehyde => Succinate. Succinate semialdehyde + NADP+ + H2O <=> Succinate + NADPH + H+ (R00714, EC 1.2.1.16, 1.2.1.79). Catalysed by succinate-semialdehyde dehydrogenase / glutarate-semialdehyde dehydrogenase: LRP30_04595, LRP30_44000, LRP30_14545, LRP30_15695.
- 2-Oxohept-3-enedioate => 2,4-Dihydroxyhept-2-enedioate. 2-Oxohept-3-enedioate + H2O <=> 2,4-Dihydroxyhept-2-enedioate (R04132, EC 4.2.1.-). Catalysed by 2-oxo-hept-3-ene-1,7-dioate hydratase: hpaH.
- Dopamine => 3,4-Dihydroxyphenylacetaldehyde. Dopamine + H2O + Oxygen <=> 3,4-Dihydroxyphenylacetaldehyde + Ammonia + Hydrogen peroxide (R04300, EC 1.4.3.4). Catalysed by monoamine oxidase: LRP30_00480.
- 3-Methoxytyramine => 3-Methoxy-4-hydroxyphenylacetaldehyde. 3-Methoxytyramine + H2O + Oxygen <=> 3-Methoxy-4-hydroxyphenylacetaldehyde + Hydrogen peroxide + Ammonia (R04890, EC 1.4.3.4). Catalysed by monoamine oxidase: LRP30_00480.
- L-Noradrenaline => 3,4-Dihydroxymandelaldehyde. L-Noradrenaline + H2O + Oxygen <=> 3,4-Dihydroxymandelaldehyde + Ammonia + Hydrogen peroxide (R02532, EC 1.4.3.4). Catalysed by monoamine oxidase: LRP30_00480.
- L-Normetanephrine => 3-Methoxy-4-hydroxyphenylglycolaldehyde. L-Normetanephrine + H2O + Oxygen <=> 3-Methoxy-4-hydroxyphenylglycolaldehyde + Ammonia + Hydrogen peroxide (R04893, EC 1.4.3.4). Catalysed by monoamine oxidase: LRP30_00480.
- L-Adrenaline => 3,4-Dihydroxymandelaldehyde. L-Adrenaline + H2O + Oxygen <=> 3,4-Dihydroxymandelaldehyde + Methylamine + Hydrogen peroxide (R02919, EC 1.4.3.4). Catalysed by monoamine oxidase: LRP30_00480.
- L-Metanephrine => 3-Methoxy-4-hydroxyphenylglycolaldehyde. L-Metanephrine + H2O + Oxygen <=> 3-Methoxy-4-hydroxyphenylglycolaldehyde + Hydrogen peroxide + Methylamine (R04894, EC 1.4.3.4). Catalysed by monoamine oxidase: LRP30_00480.
- (R)-3-(4-Hydroxyphenyl)lactate <=> 3-(4-Hydroxyphenyl)pyruvate. (R)-3-(4-Hydroxyphenyl)lactate + NAD+ <=> 3-(4-Hydroxyphenyl)pyruvate + NADH + H+ (R03337, EC 1.1.1.237). Catalysed by hydroxycarboxylate dehydrogenase B: LRP30_12450.
- (R)-3-(4-Hydroxyphenyl)lactate <=> 3-(4-Hydroxyphenyl)pyruvate. (R)-3-(4-Hydroxyphenyl)lactate + NADP+ <=> 3-(4-Hydroxyphenyl)pyruvate + NADPH + H+ (R03339, EC 1.1.1.237). Catalysed by hydroxycarboxylate dehydrogenase B: LRP30_12450.
- 3,4-Dihydroxyphenylethyleneglycol <=> 3,4-Dihydroxymandelaldehyde. 3,4-Dihydroxyphenylethyleneglycol + NAD+ <=> 3,4-Dihydroxymandelaldehyde + NADH + H+ (R04880, EC 1.1.1.1). Catalysed by S-(hydroxymethyl)glutathione dehydrogenase / alcohol dehydrogenase: LRP30_28665, LRP30_39725; alcohol dehydrogenase, propanol-preferring: adhP (LRP30_26055), LRP30_27900, LRP30_11815, LRP30_17995.
